# Carbon fixation pathways in prokaryotes - Chlamydia trachomatis L2b/Ams5
KEGG pathway ctlz00720
Organism: Chlamydia trachomatis L2b/Ams5 (Prokaryotes > Bacteria > Chlamydiota > Chlamydia)
Projected from a reference pathway through KEGG orthologs, so not all of it need apply to this organism.
Class: Metabolism > Energy metabolism

Carbon fixation is an important pathway for autotrophs living in various environments. Plants and cyanobacteria fix CO2 as organic compounds using solar energy mainly by the reductive pentose phosphate cycle (also called Calvin cycle, Calvin-Benson cycle, or Calvin-Benson-Bassham cycle). There are, at least, five additional carbon fixation pathways known to exist in autotrophic bacteria and archaea, which differ in reducing compounds, energy source, and oxygen sensitivity of enzymes. (i) The reductive citric acid cycle (Arnon-Buchanan cycle) is found in microaerophiles and anaerobes, such as green sulfur bacteria. In one complete turn of this cycle, four molecules of CO2 are fixed by the enzymes that are sensitive to oxygen, resulting in the production of one molecule of oxaloacetate, which is itself an intermediate of the cycle. (ii) The reductive acetyl-CoA pathway (Wood-Ljungdahl pathway) is found in strictly anaerobic bacteria and archaea (Proteobacteria, Planctomycetes, Spirochaetes, and Euryarchaeota), some of which are methane-forming. A bifunctional enzyme, carbon monoxide dehydrogenase/acetyl-CoA synthase, catalyzes the reactions from CO2 to CO and from CO2 to a methyl group, and then to generate acetyl-CoA. (iii) The 3-hydroxypropionate bicycle is found in some green non-sulphur bacteria of the family Chloroflexaceae. In one complete turn of this bicycle, three molecules of bicarbonate are converted into one molecule of pyruvate. In addition, this bicycle provides the secondary benefit of useful intermediates for biosynthesis: acetyl-CoA, glyoxylate, and succinyl-CoA. (iv) The hydroxypropionate-hydroxybutyrate cycle is found in aerobic Crenarchaeota, Acidianus, Metallosphaera, and Sulfolobales. Some of the intermediates and the carboxylation reactions are the same as in the 3-hydroxypropionate bicycle. One complete turn of this cycle generates two molecules of acetyl-CoA, one of which is reutilized in the the cycle and the other is removed for cell material biosynthesis. (v) The dicarboxylate-hydroxybutyrate cycle was named after its intermediates: succinate (a kind of dicarboxylate) and hydroxybutyrate. This cycle has been found only in Ignicoccus hospitals, a strictly anaerobic hyperthermophilic archaea. Recent genome study suggests that this cycle may exist in Desulfurococcales (to which Ignicoccus belongs) and Thermoproteales (a taxon close to the origin of archaea). The first half of the cycle, from acetyl-CoA to succinate-CoA, corresponds to the reductive citric acid cycle and the latter half of the cycle, from succinate-CoA to two molecules of acetyl-CoA, corresponds to the hydroxypropionate-hydroxybutyrate cycle.

Reactions:
* Acetyl-CoA => Malonyl-CoA. ATP + Acetyl-CoA + HCO3- <=> ADP + Orthophosphate + Malonyl-CoA (R00742, EC 6.4.1.2). Catalysed by acetyl-CoA carboxylase, biotin carboxylase subunit: L2BAMS5_00126; acetyl-CoA carboxylase carboxyl transferase subunit alpha: L2BAMS5_00271; acetyl-CoA carboxylase carboxyl transferase subunit beta: L2BAMS5_00299; acetyl-CoA carboxylase biotin carboxyl carrier protein: L2BAMS5_00125.
* Succinate <=> Fumarate. Quinone + Succinate <=> Hydroquinone + Fumarate (R02164, EC 1.3.5.1). Catalysed by succinate dehydrogenase flavoprotein subunit: L2BAMS5_00620; succinate dehydrogenase iron-sulfur subunit: L2BAMS5_00619; succinate dehydrogenase cytochrome b subunit: L2BAMS5_00621.
* Fumarate <=> (S)-Malate. (S)-Malate <=> Fumarate + H2O (R01082, EC 4.2.1.2). Catalysed by fumarate hydratase, class II: L2BAMS5_00913.
* Oxaloacetate => (S)-Malate. (S)-Malate + NAD+ <=> Oxaloacetate + NADH + H+ (R00342, EC 1.1.1.37). Catalysed by malate dehydrogenase: L2BAMS5_00390.
* Succinate => Succinyl-CoA. ATP + Succinate + CoA <=> ADP + Orthophosphate + Succinyl-CoA (R00405, EC 6.2.1.5). Catalysed by succinyl-CoA synthetase alpha subunit: L2BAMS5_00876; succinyl-CoA synthetase beta subunit: L2BAMS5_00875.
* 10-Formyltetrahydrofolate => 5,10-Methenyltetrahydrofolate. 5,10-Methenyltetrahydrofolate + H2O <=> 10-Formyltetrahydrofolate + H+ (R01655, EC 3.5.4.9). Catalysed by methylenetetrahydrofolate dehydrogenase (NADP+) / methenyltetrahydrofolate cyclohydrolase: L2BAMS5_00081.
* 5,10-Methenyltetrahydrofolate => 5,10-Methylenetetrahydrofolate. 5,10-Methylenetetrahydrofolate + NADP+ <=> 5,10-Methenyltetrahydrofolate + NADPH (R01220, EC 1.5.1.5). Catalysed by methylenetetrahydrofolate dehydrogenase (NADP+) / methenyltetrahydrofolate cyclohydrolase: L2BAMS5_00081.
